Fatty acid synthesis in Klebsiella pneumoniae 342 (part 2 of 2)
Subsystem of AGORA2 Klebsiella pneumoniae 342, a genome-scale metabolic model of Klebsiella pneumoniae 342, version 2.01. It holds 137 reactions and 27 genes.
Reactions are grouped by the subsystem they have in other AGORA2 strains.

67. 4-methyl-3-oxo-hexanoyl-ACPNADP+ oxidoreductase, EC 1.1.1.100
   4-methyl-3-oxo-hexanoyl-ACP + proton + Nicotinamide adenine dinucleotide phosphate - reduced <=> 4-methyl-3-hydroxy-hexanoyl-ACP + Nicotinamide adenine dinucleotide phosphate  (cytoplasm)
   Genes: KPK_RS05665 or KPK_RS16410 or KPK_RS10680 or KPK_RS17735 or KPK_RS11025 or KPK_RS27500 or KPK_RS18905 or KPK_RS15620 or KPK_RS21165 or KPK_RS29025

68. 4-methyl-3-hydroxy-hexanoyl-ACP hydro-lyase, EC 4.2.1.59
   4-methyl-3-hydroxy-hexanoyl-ACP => 4-methyl-trans-hex-2-enoyl-ACP + Water  (cytoplasm)

69. 4-methyl-trans-hex-2-enoyl-ACPNAD+ oxidoreductase (A-specific), EC 1.3.1.9
   4-methyl-trans-hex-2-enoyl-ACP + proton + Nicotinamide adenine dinucleotide - reduced => 4-methyl-hexanoyl-ACP + Nicotinamide adenine dinucleotide  (cytoplasm)
   Genes: KPK_RS15005

70. 4-methyl-hexanoyl-ACPmalonyl-[acyl-carrier-protein] C-acyltransferase (decarboxylating), EC 2.3.1.41
   4-methyl-hexanoyl-ACP + proton + Malonyl-[acyl-carrier protein] => 6-methyl-3-oxo-octanoyl-ACP + acyl carrier protein + Carbon dioxide  (cytoplasm)
   Genes: (KPK_RS16400 or KPK_RS12375) and KPK_RS16420

71. 6-methyl-3-oxo-octanoyl-ACPNADP+ oxidoreductase, EC 1.1.1.100
   6-methyl-3-oxo-octanoyl-ACP + proton + Nicotinamide adenine dinucleotide phosphate - reduced <=> 6-methyl-3-hydroxy-octanoyl-ACP + Nicotinamide adenine dinucleotide phosphate  (cytoplasm)
   Genes: KPK_RS11025 or KPK_RS27500 or KPK_RS15620 or KPK_RS18905 or KPK_RS29025 or KPK_RS21165 or KPK_RS05665 or KPK_RS16410 or KPK_RS10680 or KPK_RS17735

72. 6-methyl-3-hydroxy-octanoyl-ACP hydro-lyase, EC 4.2.1.59
   6-methyl-3-hydroxy-octanoyl-ACP => 6-methyl-trans-oct-2-enoyl-ACP + Water  (cytoplasm)

73. 6-methyl-trans-oct-2-enoyl-ACPNAD+ oxidoreductase (A-specific), EC 1.3.1.9
   6-methyl-trans-oct-2-enoyl-ACP + proton + Nicotinamide adenine dinucleotide - reduced => 6-methyl-octanoyl-ACP + Nicotinamide adenine dinucleotide  (cytoplasm)
   Genes: KPK_RS15005

74. 6-methyl-octanoyl-ACPmalonyl-[acyl-carrier-protein] C-acyltransferase (decarboxylating), EC 2.3.1.41
   6-methyl-octanoyl-ACP + proton + Malonyl-[acyl-carrier protein] => 8-methyl-3-oxo-decanoyl-ACP + acyl carrier protein + Carbon dioxide  (cytoplasm)
   Genes: (KPK_RS12375 or KPK_RS16400) and KPK_RS16420

75. 8-methyl-3-oxo-decanoyl-ACPNADP+ oxidoreductase, EC 1.1.1.100
   8-methyl-3-oxo-decanoyl-ACP + proton + Nicotinamide adenine dinucleotide phosphate - reduced <=> 8-methyl-3-hydroxy-decanoyl-ACP + Nicotinamide adenine dinucleotide phosphate  (cytoplasm)
   Genes: KPK_RS27500 or KPK_RS11025 or KPK_RS21165 or KPK_RS29025 or KPK_RS18905 or KPK_RS15620 or KPK_RS10680 or KPK_RS16410 or KPK_RS05665 or KPK_RS17735

76. 8-methyl-3-hydroxy-decanoyl-ACP hydro-lyase, EC 4.2.1.59
   8-methyl-3-hydroxy-decanoyl-ACP => 8-methyl-trans-dec-2-enoyl-ACP + Water  (cytoplasm)

77. 8-methyl-trans-dec-2-enoyl-ACPNAD+ oxidoreductase (A-specific), EC 1.3.1.9
   8-methyl-trans-dec-2-enoyl-ACP + proton + Nicotinamide adenine dinucleotide - reduced => 8-methyl-decanoyl-ACP + Nicotinamide adenine dinucleotide  (cytoplasm)
   Genes: KPK_RS15005

78. 8-methyl-decanoyl-ACPmalonyl-[acyl-carrier-protein] C-acyltransferase (decarboxylating), EC 2.3.1.41
   8-methyl-decanoyl-ACP + proton + Malonyl-[acyl-carrier protein] => 10-methyl-3-oxo-dodecanoyl-ACP + acyl carrier protein + Carbon dioxide  (cytoplasm)
   Genes: KPK_RS16420 and (KPK_RS16400 or KPK_RS12375)

79. 10-methyl-3-oxo-dodecanoyl-ACPNADP+ oxidoreductase, EC 1.1.1.100
   10-methyl-3-oxo-dodecanoyl-ACP + proton + Nicotinamide adenine dinucleotide phosphate - reduced <=> 10-methyl-3-hydroxy-dodecanoyl-ACP + Nicotinamide adenine dinucleotide phosphate  (cytoplasm)
   Genes: KPK_RS17735 or KPK_RS16410 or KPK_RS10680 or KPK_RS05665 or KPK_RS29025 or KPK_RS21165 or KPK_RS15620 or KPK_RS18905 or KPK_RS27500 or KPK_RS11025

80. 10-methyl-3-hydroxy-dodecanoyl-ACP hydro-lyase, EC 4.2.1.59
   10-methyl-3-hydroxy-dodecanoyl-ACP => 10-methyl-trans-dodec-2-enoyl-ACP + Water  (cytoplasm)

81. 10-methyl-trans-dodec-2-enoyl-ACPNAD+ oxidoreductase (A-specific), EC 1.3.1.9
   10-methyl-trans-dodec-2-enoyl-ACP + proton + Nicotinamide adenine dinucleotide - reduced => 10-methyl-dodecanoyl-ACP + Nicotinamide adenine dinucleotide  (cytoplasm)
   Genes: KPK_RS15005

82. 4-methyl-pentanoyl-ACPmalonyl-[acyl-carrier-protein] C-acyltransferase (decarboxylating), EC 2.3.1.41
   4-methyl-pentanoyl-ACP + proton + Malonyl-[acyl-carrier protein] => 6-methyl-3-oxo-heptanoyl-ACP + acyl carrier protein + Carbon dioxide  (cytoplasm)
   Genes: KPK_RS16420 and (KPK_RS12375 or KPK_RS16400)

83. 6-methyl-3-oxo-heptanoyl-ACPNADP+ oxidoreductase, EC 1.1.1.100
   6-methyl-3-oxo-heptanoyl-ACP + proton + Nicotinamide adenine dinucleotide phosphate - reduced <=> 6-methyl-3-hydroxy-heptanoyl-ACP + Nicotinamide adenine dinucleotide phosphate  (cytoplasm)
   Genes: KPK_RS27500 or KPK_RS11025 or KPK_RS21165 or KPK_RS29025 or KPK_RS18905 or KPK_RS15620 or KPK_RS16410 or KPK_RS10680 or KPK_RS05665 or KPK_RS17735

84. 3-oxoacyl-[acyl-carrier-protein] synthase (n-C6:0), EC 2.3.1.41
   Butyryl-ACP (n-C4:0ACP) + proton + Malonyl-[acyl-carrier protein] => 3-Oxohexanoyl-[acyl-carrier protein] + acyl carrier protein + Carbon dioxide  (cytoplasm)
   Genes: ((KPK_RS16400 or KPK_RS12375) and KPK_RS16420) or KPK_RS06905

85. 3-oxoacyl-[acyl-carrier-protein] reductase (n-C6:0), EC 1.1.1.100
   3-Oxohexanoyl-[acyl-carrier protein] + proton + Nicotinamide adenine dinucleotide phosphate - reduced <=> (R)-3-Hydroxyhexanoyl-[acyl-carrier protein] + Nicotinamide adenine dinucleotide phosphate  (cytoplasm)
   Genes: KPK_RS05665 or KPK_RS16410 or KPK_RS10680 or KPK_RS17735 or KPK_RS11025 or KPK_RS27500 or KPK_RS18905 or KPK_RS15620 or KPK_RS21165 or KPK_RS29025

86. 3-hydroxyacyl-[acyl-carrier-protein] dehydratase (n-C6:0), EC 4.2.1.59
   (R)-3-Hydroxyhexanoyl-[acyl-carrier protein] => Water + trans-Hex-2-enoyl-[acyl-carrier protein]  (cytoplasm)

87. enoyl-[acyl-carrier-protein] reductase (NADH) (n-C6:0), EC 1.3.1.9
   proton + Nicotinamide adenine dinucleotide - reduced + trans-Hex-2-enoyl-[acyl-carrier protein] => Hexanoyl-ACP (n-C6:0ACP) + Nicotinamide adenine dinucleotide  (cytoplasm)
   Genes: KPK_RS15005

88. 3-oxoacyl-[acyl-carrier-protein] synthase (n-C8:0), EC 2.3.1.41
   proton + Hexanoyl-ACP (n-C6:0ACP) + Malonyl-[acyl-carrier protein] => 3-Oxooctanoyl-[acyl-carrier protein] + acyl carrier protein + Carbon dioxide  (cytoplasm)
   Genes: (KPK_RS16420 and (KPK_RS16400 or KPK_RS12375)) or KPK_RS06905

89. 3-oxoacyl-[acyl-carrier-protein] reductase (n-C8:0), EC 1.1.1.100
   3-Oxooctanoyl-[acyl-carrier protein] + proton + Nicotinamide adenine dinucleotide phosphate - reduced <=> (R)-3-Hydroxyoctanoyl-[acyl-carrier protein] + Nicotinamide adenine dinucleotide phosphate  (cytoplasm)
   Genes: KPK_RS15620 or KPK_RS18905 or KPK_RS29025 or KPK_RS21165 or KPK_RS11025 or KPK_RS27500 or KPK_RS17735 or KPK_RS05665 or KPK_RS16410 or KPK_RS10680

90. 3-hydroxyacyl-[acyl-carrier-protein] dehydratase (n-C8:0), EC 4.2.1.59
   (R)-3-Hydroxyoctanoyl-[acyl-carrier protein] => Water + trans-Oct-2-enoyl-[acyl-carrier protein]  (cytoplasm)

91. enoyl-[acyl-carrier-protein] reductase (NADH) (n-C8:0), EC 1.3.1.9
   proton + Nicotinamide adenine dinucleotide - reduced + trans-Oct-2-enoyl-[acyl-carrier protein] => Nicotinamide adenine dinucleotide + Octanoyl-ACP (n-C8:0ACP)  (cytoplasm)
   Genes: KPK_RS15005

92. 6-methyl-heptanoyl-ACPmalonyl-[acyl-carrier-protein] C-acyltransferase (decarboxylating), EC 2.3.1.41
   6-methyl-heptanoyl-ACP + proton + Malonyl-[acyl-carrier protein] => 8-methyl-3-oxo-nonanoyl-ACP + acyl carrier protein + Carbon dioxide  (cytoplasm)
   Genes: (KPK_RS16400 or KPK_RS12375) and KPK_RS16420

93. 8-methyl-3-oxo-nonanoyl-ACPNADP+ oxidoreductase, EC 1.1.1.100
   8-methyl-3-oxo-nonanoyl-ACP + proton + Nicotinamide adenine dinucleotide phosphate - reduced <=> 8-methyl-3-hydroxy-nonanoyl-ACP + Nicotinamide adenine dinucleotide phosphate  (cytoplasm)
   Genes: KPK_RS05665 or KPK_RS16410 or KPK_RS10680 or KPK_RS17735 or KPK_RS11025 or KPK_RS27500 or KPK_RS15620 or KPK_RS18905 or KPK_RS29025 or KPK_RS21165

94. 8-methyl-nonanoyl-ACPmalonyl-[acyl-carrier-protein] C-acyltransferase (decarboxylating), EC 2.3.1.41
   8-methyl-nonanoyl-ACP + proton + Malonyl-[acyl-carrier protein] => 10-methyl-3-oxo-undecanoyl-ACP + acyl carrier protein + Carbon dioxide  (cytoplasm)
   Genes: (KPK_RS16400 or KPK_RS12375) and KPK_RS16420

95. 10-methyl-3-oxo-undecanoyl-ACPNADP+ oxidoreductase, EC 1.1.1.100
   10-methyl-3-oxo-undecanoyl-ACP + proton + Nicotinamide adenine dinucleotide phosphate - reduced <=> 10-methyl-3-hydroxy-undecanoyl-ACP + Nicotinamide adenine dinucleotide phosphate  (cytoplasm)
   Genes: KPK_RS17735 or KPK_RS05665 or KPK_RS10680 or KPK_RS16410 or KPK_RS15620 or KPK_RS18905 or KPK_RS29025 or KPK_RS21165 or KPK_RS11025 or KPK_RS27500

96. beta-ketoacyl-ACP synthase, EC 2.3.1.41
   Acetyl-ACP + proton + Malonyl-[acyl-carrier protein] => acyl carrier protein + Acetoacetyl-ACP + Carbon dioxide  (cytoplasm)
   Genes: ((KPK_RS16400 or KPK_RS12375) and KPK_RS16420) or KPK_RS06905

97. 3-oxoacyl-[acyl-carrier-protein] reductase (n-C4:0), EC 1.1.1.100
   Acetoacetyl-ACP + proton + Nicotinamide adenine dinucleotide phosphate - reduced <=> (3R)-3-Hydroxyacyl-[acyl-carrier protein] + Nicotinamide adenine dinucleotide phosphate  (cytoplasm)
   Genes: KPK_RS05665 or KPK_RS16410 or KPK_RS10680 or KPK_RS17735 or KPK_RS11025 or KPK_RS27500 or KPK_RS18905 or KPK_RS15620 or KPK_RS21165 or KPK_RS29025

98. 3-hydroxyacyl-[acyl-carrier-protein] dehydratase (n-C4:0), EC 4.2.1.59
   (3R)-3-Hydroxyacyl-[acyl-carrier protein] => But-2-enoyl-[acyl-carrier protein] + Water  (cytoplasm)

99. enoyl-[acyl-carrier-protein] reductase (NADH) (n-C4:0), EC 1.3.1.9
   But-2-enoyl-[acyl-carrier protein] + proton + Nicotinamide adenine dinucleotide - reduced => Butyryl-ACP (n-C4:0ACP) + Nicotinamide adenine dinucleotide  (cytoplasm)
   Genes: KPK_RS15005

100. 12-methyl-trans-tridec-2-enoyl-ACPNAD+ oxidoreductase (A-specific), EC 1.3.1.9
   12-methyl-trans-tridec-2-enoyl-ACP + proton + Nicotinamide adenine dinucleotide - reduced => 12-methyl-tridecanoyl-ACP + Nicotinamide adenine dinucleotide  (cytoplasm)
   Genes: KPK_RS15005

101. 14-methyl-trans-pentadec-2-enoyl-ACPNAD+ oxidoreductase (A-specific), EC 1.3.1.9
   14-methyl-trans-pentadec-2-enoyl-ACP + proton + Nicotinamide adenine dinucleotide - reduced => 14-methyl-pentadecanoyl-ACP + Nicotinamide adenine dinucleotide  (cytoplasm)
   Genes: KPK_RS15005

102. enoyl-[acyl-carrier-protein] reductase (NADH) (n-C16:0), EC 1.3.1.9
   proton + Nicotinamide adenine dinucleotide - reduced + trans-Hexadec-2-enoyl-[acyl-carrier protein] => Nicotinamide adenine dinucleotide + Palmitoyl-ACP (n-C16:0ACP)  (cytoplasm)
   Genes: KPK_RS15005

103. 4-methyl-trans-pent-2-enoyl-ACPNAD+ oxidoreductase (A-specific), EC 1.3.1.9
   4-methyl-trans-pent-2-enoyl-ACP + proton + Nicotinamide adenine dinucleotide - reduced => 4-methyl-pentanoyl-ACP + Nicotinamide adenine dinucleotide  (cytoplasm)
   Genes: KPK_RS15005

104. 6-methyl-trans-hept-2-enoyl-ACPNAD+ oxidoreductase (A-specific), EC 1.3.1.9
   6-methyl-trans-hept-2-enoyl-ACP + proton + Nicotinamide adenine dinucleotide - reduced => 6-methyl-heptanoyl-ACP + Nicotinamide adenine dinucleotide  (cytoplasm)
   Genes: KPK_RS15005

105. 8-methyl-trans-non-2-enoyl-ACPNAD+ oxidoreductase (A-specific), EC 1.3.1.9
   8-methyl-trans-non-2-enoyl-ACP + proton + Nicotinamide adenine dinucleotide - reduced => 8-methyl-nonanoyl-ACP + Nicotinamide adenine dinucleotide  (cytoplasm)
   Genes: KPK_RS15005

106. 3-hydroxyacyl-CoA dehydratase (3-hydroxyisobutyryl-CoA), EC 4.2.1.17
   2-Methylprop-2-enoyl-CoA + Water => (S)-3-Hydroxyisobutyryl-CoA  (cytoplasm)
   Genes: KPK_RS25305 or KPK_RS06855

107. 2-Methylprop-2-enoyl-CoA (2-Methylbut-2-enoyl-CoA), EC 4.2.1.17
   2-methylcrotonoyl-CoA(4-) + Water <=> (2S,3S)-3-hydroxy-2-methylbutanoyl-CoA(4-)  (cytoplasm)
   Genes: KPK_RS06855 or KPK_RS25305

108. 3-hydroxyacyl-CoA dehydrogenase (2-Methylacetoacetyl-CoA), EC 1.1.1.35
   (2S,3S)-3-hydroxy-2-methylbutanoyl-CoA(4-) + Nicotinamide adenine dinucleotide <=> 2-methylacetoacetyl-CoA(4-) + proton + Nicotinamide adenine dinucleotide - reduced  (cytoplasm)
   Genes: ((KPK_RS10885 or KPK_RS06855 or KPK_RS25305 or WP_012541930.1) and unknown gene) or WP_012541930.1 or KPK_RS25305 or KPK_RS06855 or KPK_RS10885

109. Fatty-Acid- Coenzyme A Ligase (Tetradecanoate), EC 6.2.1.3
   ATP + Coenzyme A + tetradecanoate (n-C14:0) => AMP + Diphosphate + Tetradecanoyl-CoA (n-C14:0CoA)  (cytoplasm)
   Genes: WP_012542220.1 or WP_041165345.1 or KPK_RS09475

110. acyl-CoA dehydrogenase (tetradecanoyl-CoA), EC 1.3.3.6, 1.3.8.7, 1.3.8.8
   Flavin adenine dinucleotide oxidized + Tetradecanoyl-CoA (n-C14:0CoA) <=> Flavin adenine dinucleotide reduced + trans-Tetradec-2-enoyl-CoA  (cytoplasm)
   Genes: KPK_RS20390 or WP_012542693.1 or KPK_RS20380

111. 3-hydroxyacyl-CoA dehydratase (3-hydroxytetradecanoyl-CoA), EC 4.2.1.17
   (S)-3-Hydroxytetradecanoyl-CoA <=> Water + trans-Tetradec-2-enoyl-CoA  (cytoplasm)
   Genes: KPK_RS06855 or KPK_RS25305

112. C160 Fatty Acid Activation, EC 6.2.1.3
   ATP + Coenzyme A + Hexadecanoate (n-C16:0) => AMP + Palmitoyl-CoA (n-C16:0CoA) + Diphosphate  (cytoplasm)
   Genes: KPK_RS09475 or WP_041165345.1 or WP_012542220.1

113. acyl-CoA dehydrogenase (hexadecanoyl-CoA), EC 1.3.3.6, 1.3.8.7, 1.3.8.8
   Flavin adenine dinucleotide oxidized + Palmitoyl-CoA (n-C16:0CoA) <=> Flavin adenine dinucleotide reduced + trans-Hexadec-2-enoyl-CoA  (cytoplasm)
   Genes: KPK_RS20380 or WP_012542693.1 or KPK_RS20390

114. 3-hydroxyacyl-CoA dehydratase (3-hydroxyhexadecanoyl-CoA), EC 4.2.1.17
   (S)-3-Hydroxyhexadecanoyl-CoA <=> Water + trans-Hexadec-2-enoyl-CoA  (cytoplasm)
   Genes: KPK_RS06855 or KPK_RS25305

115. Fatty-Acid- Coenzyme A Ligase (Hexadecenoate)
   ATP + Coenzyme A + Hexadecenoate (n-C16:1) <=> AMP + Hexadecenoyl-CoA (n-C16:1CoA) + Diphosphate  (cytoplasm)
   Genes: WP_012542220.1 or KPK_RS09475 or WP_041165345.1

116. C180 Fatty Acid Activation, EC 6.2.1.3
   ATP + Coenzyme A + octadecanoate (n-C18:0) => AMP + Diphosphate + Stearoyl-CoA (n-C18:0CoA)  (cytoplasm)
   Genes: WP_012542220.1 or KPK_RS09475 or WP_041165345.1

117. C181 Fatty Acid Activation, EC 6.2.1.3
   ATP + Coenzyme A + octadecenoate (n-C18:1) => AMP + Octadecenoyl-CoA (n-C18:1CoA) + Diphosphate  (cytoplasm)
   Genes: WP_012542220.1 or KPK_RS09475 or WP_041165345.1

118. fatty-acid--CoA ligase (ANTEISO15), EC 6.2.1.3
   ATP + Coenzyme A + Fatty acid (Anteiso-C15:0) <=> fa4coa,Anteiso-C15:0 CoA Anteisopentadecanoyl-CoA + AMP + Diphosphate  (cytoplasm)
   Genes: WP_012542220.1 or KPK_RS09475 or WP_041165345.1

119. fatty-acid--CoA ligase (ANTEISO17), EC 6.2.1.3
   ATP + Coenzyme A + Fatty acid (Anteiso-C17:0) <=> fa12coa,Anteiso-C17:0 CoA Anteisoheptadecanoyl-CoA + AMP + Diphosphate  (cytoplasm)
   Genes: KPK_RS09475 or WP_041165345.1 or WP_012542220.1

120. fatty-acid--CoA ligase (ISO14), EC 6.2.1.3
   ATP + Coenzyme A + Fatty acid (Iso-C14:0) <=> AMP + fa1coa,Iso-C14:0 CoA Isotetradecanoyl-CoA + Diphosphate  (cytoplasm)
   Genes: WP_012542220.1 or KPK_RS09475 or WP_041165345.1

121. fatty-acid--CoA ligase (ISO15), EC 6.2.1.3
   ATP + Coenzyme A + Fatty acid (Iso-C15:0) <=> AMP + fa3coa,Iso-C15:0 CoA Isopentadecanoyl-CoA + Diphosphate  (cytoplasm)
   Genes: WP_012542220.1 or WP_041165345.1 or KPK_RS09475

122. fatty-acid--CoA ligase (ISO16), EC 6.2.1.3
   ATP + Coenzyme A + Fatty acid (iso-C16:0) <=> AMP + fa6coa,Iso-C16:0 CoA Isohexadecanoyl-CoA + Diphosphate  (cytoplasm)
   Genes: WP_041165345.1 or KPK_RS09475 or WP_012542220.1

123. fatty-acid--CoA ligase (ISO17), EC 6.2.1.3
   ATP + Coenzyme A + Fatty acid (Iso-C17:0) <=> AMP + fa11coa, Iso-C17:0 CoA Isoheptadecanoyl-CoA + Diphosphate  (cytoplasm)
   Genes: WP_041165345.1 or KPK_RS09475 or WP_012542220.1

124. 3-hydroxyacyl-CoA dehydrogenase (acetoacetyl-CoA), EC 1.1.1.35
   Acetoacetyl-CoA + proton + Nicotinamide adenine dinucleotide - reduced <=> (S)-3-hydroxybutanoyl-CoA(4-) + Nicotinamide adenine dinucleotide  (cytoplasm)
   Genes: ((WP_012541930.1 or KPK_RS06855 or KPK_RS25305 or KPK_RS10885) and unknown gene) or KPK_RS10885 or WP_012541930.1 or KPK_RS25305 or KPK_RS06855

125. 3-hydroxyacyl-CoA dehydratase (3-hydroxybutanoyl-CoA), EC 4.2.1.17
   (S)-3-hydroxybutanoyl-CoA(4-) <=> crotonoyl-CoA(4-) + Water  (cytoplasm)
   Genes: KPK_RS25305 or KPK_RS06855

126. 3-hydroxyacyl-CoA dehydrogenase (3-oxohexanoyl-CoA), EC 1.1.1.35
   3-Oxohexanoyl-CoA + proton + Nicotinamide adenine dinucleotide - reduced <=> (S)-3-Hydroxyhexanoyl-CoA + Nicotinamide adenine dinucleotide  (cytoplasm)
   Genes: (unknown gene and (WP_012541930.1 or KPK_RS25305 or KPK_RS06855 or KPK_RS10885)) or KPK_RS10885 or WP_012541930.1 or KPK_RS06855 or KPK_RS25305

127. 3-hydroxyacyl-CoA dehydrogenase (3-oxooctanoyl-CoA), EC 1.1.1.35
   3-Oxooctanoyl-CoA + proton + Nicotinamide adenine dinucleotide - reduced <=> (S)-3-Hydroxyoctanoyl-CoA + Nicotinamide adenine dinucleotide  (cytoplasm)
   Genes: ((WP_012541930.1 or KPK_RS25305 or KPK_RS06855 or KPK_RS10885) and unknown gene) or KPK_RS10885 or WP_012541930.1 or KPK_RS25305 or KPK_RS06855

128. 3-hydroxyacyl-CoA dehydrogenase (3-oxodecanoyl-CoA), EC 1.1.1.35
   3-Oxodecanoyl-CoA + proton + Nicotinamide adenine dinucleotide - reduced <=> (S)-3-Hydroxydecanoyl-CoA + Nicotinamide adenine dinucleotide  (cytoplasm)
   Genes: (unknown gene and (WP_012541930.1 or KPK_RS25305 or KPK_RS06855 or KPK_RS10885)) or KPK_RS25305 or KPK_RS06855 or WP_012541930.1 or KPK_RS10885

129. 3-hydroxyacyl-CoA dehydrogenase (3-oxododecanoyl-CoA), EC 1.1.1.35
   3-Oxododecanoyl-CoA + proton + Nicotinamide adenine dinucleotide - reduced <=> (S)-3-Hydroxydodecanoyl-CoA + Nicotinamide adenine dinucleotide  (cytoplasm)
   Genes: ((KPK_RS10885 or WP_012541930.1 or KPK_RS25305 or KPK_RS06855) and unknown gene) or KPK_RS06855 or KPK_RS25305 or WP_012541930.1 or KPK_RS10885

130. 3-hydroxyacyl-CoA dehydrogenase (3-oxotetradecanoyl-CoA), EC 1.1.1.35
   3-Oxotetradecanoyl-CoA + proton + Nicotinamide adenine dinucleotide - reduced <=> (S)-3-Hydroxytetradecanoyl-CoA + Nicotinamide adenine dinucleotide  (cytoplasm)
   Genes: (unknown gene and (KPK_RS25305 or KPK_RS06855 or WP_012541930.1 or KPK_RS10885)) or KPK_RS10885 or WP_012541930.1 or KPK_RS25305 or KPK_RS06855

131. 3-hydroxyacyl-CoA dehydrogenase (3-oxohexadecanoyl-CoA), EC 1.1.1.35
   3-oxopalmitoyl-CoA(4-) + proton + Nicotinamide adenine dinucleotide - reduced <=> (S)-3-Hydroxyhexadecanoyl-CoA + Nicotinamide adenine dinucleotide  (cytoplasm)
   Genes: (unknown gene and (KPK_RS25305 or KPK_RS06855 or WP_012541930.1 or KPK_RS10885)) or KPK_RS10885 or WP_012541930.1 or KPK_RS06855 or KPK_RS25305

132. 3-hydroxyadipyl-CoA dehydrogenase (NADH), EC 1.1.1.35
   (3S)-3-Hydroxyadipyl-CoA + Nicotinamide adenine dinucleotide => proton + Nicotinamide adenine dinucleotide - reduced + 3-Oxoadipyl-CoA  (cytoplasm)
   Genes: (unknown gene and (KPK_RS25305 or KPK_RS06855 or WP_012541930.1 or KPK_RS10885)) or KPK_RS10885 or WP_012541930.1 or KPK_RS25305 or KPK_RS06855

133. Palmitoyl Coenzyme A Hydrolase
   docosanoylcoa + Water <=> Coenzyme A + Behenic acid + proton  (cytoplasm)
   Genes: WP_008804024.1 or KPK_RS07585

134. Palmitoyl Coenzyme A Hydrolase, EC 3.1.2.2
   Water + tetracosanoyl-CoA (n-C24:0CoA) <=> Coenzyme A + proton + lignocerate  (cytoplasm)
   Genes: KPK_RS07585 or WP_008804024.1

135. RE3237
   Water + nervonyl coenzyme A <=> Coenzyme A + proton + nervonate  (cytoplasm)
   Genes: WP_008804024.1 or KPK_RS07585

136. RE3238
   11-cis-eicosenoyl-CoA + Water <=> Eicosenoic acid + Coenzyme A + proton  (cytoplasm)
   Genes: KPK_RS07585 or WP_008804024.1

137. RE3239
   cis-13-docosenoyl-CoA + Water <=> Coenzyme A + docosenoic acid (C22:1) + proton  (cytoplasm)
   Genes: KPK_RS07585 or WP_008804024.1